Tissue (WalhoutLab/eFPA): Transport (part 3 of 4)
Organism: an organism or community that the file does not name
1272 reactions and 45 genes.

655. TCE1305_L
   Xylitol [extracellular space] <=> Xylitol [cytosol]
   Genes: ND

656. TCE1305_X
   Xylitol [extracellular space] <=> Xylitol [cytosol]
   Genes: ND

657. TCE1306_I
   Glycine [extracellular space] <=> Glycine [cytosol]
   Genes: ND

658. TCE1306_L
   Glycine [extracellular space] <=> Glycine [cytosol]
   Genes: ND

659. TCM0145_I
   Glycine [cytosol] <=> Glycine [mitochondrion]
   Genes: ND

660. TCE1306_X
   Glycine [extracellular space] <=> Glycine [cytosol]
   Genes: ND

661. TCM0145_X
   Glycine [cytosol] <=> Glycine [mitochondrion]
   Genes: ND

662. TCE1307_I
   L-Carnitine [extracellular space] <=> L-Carnitine [cytosol]
   Genes: ND

663. TCE1307_L
   L-Carnitine [extracellular space] <=> L-Carnitine [cytosol]
   Genes: ND

664. TCE1307_X
   L-Carnitine [extracellular space] <=> L-Carnitine [cytosol]
   Genes: ND

665. TCE1308_I
   Glycerol [cytosol] <=> Glycerol [extracellular space]
   Genes: ND

666. TCE1308_X
   Glycerol [cytosol] <=> Glycerol [extracellular space]
   Genes: ND

667. TCE1308_L
   Glycerol [cytosol] <=> Glycerol [extracellular space]
   Genes: ND

668. TCE1309_I
   L-Arabinose [extracellular space] <=> L-Arabinose [cytosol]
   Genes: ND

669. TCE1309_L
   L-Arabinose [extracellular space] <=> L-Arabinose [cytosol]
   Genes: ND

670. TCE1309_X
   L-Arabinose [extracellular space] <=> L-Arabinose [cytosol]
   Genes: ND

671. TCE1310_I
   CO2 [extracellular space] <=> CO2 [cytosol]
   Genes: ND

672. TCE1310_L
   CO2 [extracellular space] <=> CO2 [cytosol]
   Genes: ND

673. TCE1310_X
   CO2 [extracellular space] <=> CO2 [cytosol]
   Genes: ND

674. TCE1311_I
   Acetate [extracellular space] <=> Acetate [cytosol]
   Genes: ND

675. TCE1311_L
   Acetate [extracellular space] <=> Acetate [cytosol]
   Genes: ND

676. TCM0190_I
   Acetate [cytosol] <=> Acetate [mitochondrion]
   Genes: ND

677. TCE1311_X
   Acetate [extracellular space] <=> Acetate [cytosol]
   Genes: ND

678. TCM0190_X
   Acetate [cytosol] <=> Acetate [mitochondrion]
   Genes: ND

679. TCE1312_I
   H2O [extracellular space] <=> H2O [cytosol]
   Genes: ND

680. TCE1312_L
   H2O [extracellular space] <=> H2O [cytosol]
   Genes: ND

681. TCE1312_X
   H2O [extracellular space] <=> H2O [cytosol]
   Genes: ND

682. TCE2001_I
   Random peptide (special aminoacid carrier) [extracellular space] <=> Random peptide (special aminoacid carrier) [cytosol]
   Genes: ND

683. TCE2001_X
   Random peptide (special aminoacid carrier) [extracellular space] => Random peptide (special aminoacid carrier) [cytosol]
   Genes: ND

684. TCE2003_I
   Histone-L-Lysine [extracellular space] <=> Histone-L-Lysine [cytosol]
   Genes: ND

685. TCE2003_X
   Histone-L-Lysine [extracellular space] <=> Histone-L-Lysine [cytosol]
   Genes: ND

686. TCE5016_I
   D-Gluconate [extracellular space] <=> D-Gluconate [cytosol]
   Genes: ND

687. TCE5016_L
   D-Gluconate [extracellular space] <=> D-Gluconate [cytosol]
   Genes: ND

688. TCE5016_X
   D-Gluconate [extracellular space] <=> D-Gluconate [cytosol]
   Genes: ND

689. TCE5017_I
   Thiamin [extracellular space] <=> Thiamin [cytosol]
   Genes: TBD

690. TCE5017_L
   Thiamin [extracellular space] <=> Thiamin [cytosol]
   Genes: TBD

691. TCE5017_X
   Thiamin [extracellular space] <=> Thiamin [cytosol]
   Genes: TBD

692. TCE5019_I, EC 3.6.3.9
   ATP [cytosol] + H2O [cytosol] + 3 Sodium [cytosol] + 2 potassium [extracellular space] => ADP [cytosol] + H+ [cytosol] + Phosphate [cytosol] + 3 Sodium [extracellular space] + 2 potassium [cytosol]
   Genes: (eat-6_I or catp-4_I or catp-3_I or catp-2_I or catp-1_I) and (nkb-1_I or nkb-2_I or nkb-3_I)

693. TCE5019_L, EC 3.6.3.9
   ATP [cytosol] + H2O [cytosol] + 3 Sodium [cytosol] + 2 potassium [extracellular space] => ADP [cytosol] + H+ [cytosol] + Phosphate [cytosol] + 3 Sodium [extracellular space] + 2 potassium [cytosol]
   Genes: (eat-6_I or catp-4_I or catp-3_I or catp-2_I or catp-1_I) and (nkb-1_I or nkb-2_I or nkb-3_I)

694. TCE5019_X, EC 3.6.3.9
   ATP [cytosol] + H2O [cytosol] + 3 Sodium [cytosol] + 2 potassium [extracellular space] => ADP [cytosol] + H+ [cytosol] + Phosphate [cytosol] + 3 Sodium [extracellular space] + 2 potassium [cytosol]
   Genes: (eat-6_X or catp-4_X or catp-3_X or catp-2_X or catp-1_X) and (nkb-1_X or nkb-2_X or nkb-3_X)

695. TCE5020_L
   Riboflavin [extracellular space] => Riboflavin [cytosol]
   Genes: rft-1_I or rft-2_I

696. TCE5409_I
   ATP [cytosol] + H2O [cytosol] + Riboflavin [cytosol] => ADP [cytosol] + H+ [cytosol] + Phosphate [cytosol] + Riboflavin [extracellular space]
   Genes: ND

697. TCE5020_I
   Riboflavin [extracellular space] => Riboflavin [cytosol]
   Genes: rft-1_I or rft-2_I

698. TCM1044_I
   Riboflavin [cytosol] <=> Riboflavin [mitochondrion]
   Genes: ND

699. TCE5020_X
   Riboflavin [extracellular space] => Riboflavin [cytosol]
   Genes: rft-1_X or rft-2_X

700. TCE5409_X
   ATP [cytosol] + H2O [cytosol] + Riboflavin [cytosol] => ADP [cytosol] + H+ [cytosol] + Phosphate [cytosol] + Riboflavin [extracellular space]
   Genes: ND

701. TCM1044_X
   Riboflavin [cytosol] <=> Riboflavin [mitochondrion]
   Genes: ND

702. TCE5021_I
   (S)-2-Hydroxyglutarate [cytosol] <=> (S)-2-Hydroxyglutarate [extracellular space]
   Genes: TBD

703. TCE5021_X
   (S)-2-Hydroxyglutarate [cytosol] <=> (S)-2-Hydroxyglutarate [extracellular space]
   Genes: TBD

704. TCE5021_L
   (S)-2-Hydroxyglutarate [cytosol] <=> (S)-2-Hydroxyglutarate [extracellular space]
   Genes: TBD

705. TCE5022_I
   sedoheptulose [cytosol] <=> sedoheptulose [extracellular space]
   Genes: ND

706. TCE5022_X
   sedoheptulose [cytosol] <=> sedoheptulose [extracellular space]
   Genes: ND

707. TCE5022_L
   sedoheptulose [cytosol] <=> sedoheptulose [extracellular space]
   Genes: ND

708. TCE5023_L
   ATP [cytosol] + H2O [cytosol] + Molybdate [extracellular space] => ADP [cytosol] + H+ [cytosol] + Phosphate [cytosol] + Molybdate [cytosol]
   Genes: ND

709. TCE5099_I
   Molybdate [cytosol] => Molybdate [extracellular space]
   Genes: ND

710. TCE5023_I
   ATP [cytosol] + H2O [cytosol] + Molybdate [extracellular space] => ADP [cytosol] + H+ [cytosol] + Phosphate [cytosol] + Molybdate [cytosol]
   Genes: ND

711. TCE5023_X
   ATP [cytosol] + H2O [cytosol] + Molybdate [extracellular space] => ADP [cytosol] + H+ [cytosol] + Phosphate [cytosol] + Molybdate [cytosol]
   Genes: ND

712. TCE5099_X
   Molybdate [cytosol] => Molybdate [extracellular space]
   Genes: ND

713. TCE5024_I
   beta-Carotene [cytosol] <=> beta-Carotene [extracellular space]
   Genes: ND

714. TCE5024_X
   beta-Carotene [cytosol] <=> beta-Carotene [extracellular space]
   Genes: ND

715. TCE5024_L
   beta-Carotene [cytosol] <=> beta-Carotene [extracellular space]
   Genes: ND

716. TCE5031_I
   N2-Acetyl-L-ornithine [extracellular space] <=> N2-Acetyl-L-ornithine [cytosol]
   Genes: ND

717. TCE5031_L
   N2-Acetyl-L-ornithine [extracellular space] <=> N2-Acetyl-L-ornithine [cytosol]
   Genes: ND

718. TCE5031_X
   N2-Acetyl-L-ornithine [extracellular space] <=> N2-Acetyl-L-ornithine [cytosol]
   Genes: ND

719. TCE5035_I
   Propionate (n-C3:0) [extracellular space] <=> Propionate (n-C3:0) [cytosol]
   Genes: ND

720. TCE5035_L
   Propionate (n-C3:0) [extracellular space] <=> Propionate (n-C3:0) [cytosol]
   Genes: ND

721. TCM5034_I
   Propionate (n-C3:0) [cytosol] <=> Propionate (n-C3:0) [mitochondrion]
   Genes: ND

722. TCE5035_X
   Propionate (n-C3:0) [extracellular space] <=> Propionate (n-C3:0) [cytosol]
   Genes: ND

723. TCM5034_X
   Propionate (n-C3:0) [cytosol] <=> Propionate (n-C3:0) [mitochondrion]
   Genes: ND

724. TCE5038_I
   Cellobiose [cytosol] <=> Cellobiose [extracellular space]
   Genes: ND

725. TCE5038_X
   Cellobiose [cytosol] <=> Cellobiose [extracellular space]
   Genes: ND

726. TCE5038_L
   Cellobiose [cytosol] <=> Cellobiose [extracellular space]
   Genes: ND

727. TCE5040_I
   7alpha-Hydroxy-3-oxo-4-cholestenoate [extracellular space] <=> 7alpha-Hydroxy-3-oxo-4-cholestenoate [cytosol]
   Genes: ND

728. TCE5040_X
   7alpha-Hydroxy-3-oxo-4-cholestenoate [extracellular space] <=> 7alpha-Hydroxy-3-oxo-4-cholestenoate [cytosol]
   Genes: ND

729. TCE5041_I
   Lactose [extracellular space] <=> Lactose [cytosol]
   Genes: ND

730. TCE5041_L
   Lactose [extracellular space] <=> Lactose [cytosol]
   Genes: ND

731. TCE5041_X
   Lactose [extracellular space] <=> Lactose [cytosol]
   Genes: ND

732. TCE5042_I
   D-Glucuronate [extracellular space] <=> D-Glucuronate [cytosol]
   Genes: ND

733. TCE5042_L
   D-Glucuronate [extracellular space] <=> D-Glucuronate [cytosol]
   Genes: ND

734. TCE5042_X
   D-Glucuronate [extracellular space] <=> D-Glucuronate [cytosol]
   Genes: ND

735. TCE5043_I
   D-Glucarate [extracellular space] <=> D-Glucarate [cytosol]
   Genes: ND

736. TCE5043_L
   D-Glucarate [extracellular space] <=> D-Glucarate [cytosol]
   Genes: ND

737. TCE5043_X
   D-Glucarate [extracellular space] <=> D-Glucarate [cytosol]
   Genes: ND

738. TCE5045_I
   Glycolate [extracellular space] <=> Glycolate [cytosol]
   Genes: ND

739. TCE5045_L
   Glycolate [extracellular space] <=> Glycolate [cytosol]
   Genes: ND

740. TCE5045_X
   Glycolate [extracellular space] <=> Glycolate [cytosol]
   Genes: ND

741. TCE5046_I
   trimethylamine [extracellular space] <=> trimethylamine [cytosol]
   Genes: ND

742. TCE5046_L
   trimethylamine [extracellular space] <=> trimethylamine [cytosol]
   Genes: ND

743. TCE5046_X
   trimethylamine [extracellular space] <=> trimethylamine [cytosol]
   Genes: ND

744. TCE5063_I
   Propylene glycol [extracellular space] <=> Propylene glycol [cytosol]
   Genes: ND

745. TCE5063_L
   Propylene glycol [extracellular space] <=> Propylene glycol [cytosol]
   Genes: ND

746. TCE5063_X
   Propylene glycol [extracellular space] <=> Propylene glycol [cytosol]
   Genes: ND

747. TCE5066_I
   Selenite [cytosol] <=> Selenite [extracellular space]
   Genes: TBD

748. TCE5066_X
   Selenite [cytosol] <=> Selenite [extracellular space]
   Genes: TBD

749. TCE5066_L
   Selenite [cytosol] <=> Selenite [extracellular space]
   Genes: TBD

750. TCE5069_I
   Selenocysteine [cytosol] <=> Selenocysteine [extracellular space]
   Genes: ND

751. TCE5069_X
   Selenocysteine [cytosol] <=> Selenocysteine [extracellular space]
   Genes: ND

752. TCE5069_L
   Selenocysteine [cytosol] <=> Selenocysteine [extracellular space]
   Genes: ND

753. TCE5070_I
   FMN [extracellular space] <=> FMN [cytosol]
   Genes: ND

754. TCE5070_L
   FMN [extracellular space] => FMN [cytosol]
   Genes: ND

755. TCE5070_X
   FMN [extracellular space] => FMN [cytosol]
   Genes: ND

756. TCE5071_I
   L-Allo-threonine [cytosol] <=> L-Allo-threonine [extracellular space]
   Genes: ND

757. TCE5071_X
   L-Allo-threonine [cytosol] <=> L-Allo-threonine [extracellular space]
   Genes: ND

758. TCE5071_L
   L-Allo-threonine [cytosol] <=> L-Allo-threonine [extracellular space]
   Genes: ND

759. TCE5072_I
   Selenomethionine [extracellular space] <=> Selenomethionine [cytosol]
   Genes: ND

760. TCE5072_L
   Selenomethionine [extracellular space] <=> Selenomethionine [cytosol]
   Genes: ND

761. TCE5072_X
   Selenomethionine [extracellular space] <=> Selenomethionine [cytosol]
   Genes: ND

762. TCE5073_I
   1-Acyl-sn-glycero-3-phosphoglycerol [extracellular space] <=> 1-Acyl-sn-glycero-3-phosphoglycerol [cytosol]
   Genes: ND

763. TCE5073_X
   1-Acyl-sn-glycero-3-phosphoglycerol [extracellular space] => 1-Acyl-sn-glycero-3-phosphoglycerol [cytosol]
   Genes: ND

764. TCE5074_I
   1-Acyl-sn-glycero-3-phosphoserine [extracellular space] <=> 1-Acyl-sn-glycero-3-phosphoserine [cytosol]
   Genes: ND

765. TCE5074_X
   1-Acyl-sn-glycero-3-phosphoserine [extracellular space] => 1-Acyl-sn-glycero-3-phosphoserine [cytosol]
   Genes: ND

766. TCE5075_I
   2-Hydroxyphenylacetate [cytosol] <=> 2-Hydroxyphenylacetate [extracellular space]
   Genes: ND

767. TCE5075_X
   2-Hydroxyphenylacetate [cytosol] <=> 2-Hydroxyphenylacetate [extracellular space]
   Genes: ND

768. TCE5075_L
   2-Hydroxyphenylacetate [cytosol] <=> 2-Hydroxyphenylacetate [extracellular space]
   Genes: ND

769. TCE5076_I
   Phenethylamine [cytosol] => Phenethylamine [extracellular space]
   Genes: ND

770. TCE5076_X
   Phenethylamine [cytosol] => Phenethylamine [extracellular space]
   Genes: ND

771. TCE5077_I
   2-Phenylacetamide [cytosol] => 2-Phenylacetamide [extracellular space]
   Genes: ND

772. TCE5077_X
   2-Phenylacetamide [cytosol] => 2-Phenylacetamide [extracellular space]
   Genes: ND

773. TCE5078_I
   enol-Phenylpyruvate [cytosol] => enol-Phenylpyruvate [extracellular space]
   Genes: ND

774. TCE5078_X
   enol-Phenylpyruvate [cytosol] => enol-Phenylpyruvate [extracellular space]
   Genes: ND

775. TCE5079_I
   Ubiquinone-8 [cytosol] <=> Ubiquinone-8 [extracellular space]
   Genes: TBD

776. TCE5079_L
   Ubiquinone-8 [cytosol] <=> Ubiquinone-8 [extracellular space]
   Genes: TBD

777. TCE5079_X
   Ubiquinone-8 [cytosol] <=> Ubiquinone-8 [extracellular space]
   Genes: TBD

778. TCE5080_I
   N-Acetyl-D-glucosamine [cytosol] <=> N-Acetyl-D-glucosamine [extracellular space]
   Genes: TBD

779. TCE5080_X
   N-Acetyl-D-glucosamine [cytosol] <=> N-Acetyl-D-glucosamine [extracellular space]
   Genes: TBD

780. TCE5080_L
   N-Acetyl-D-glucosamine [cytosol] <=> N-Acetyl-D-glucosamine [extracellular space]
   Genes: TBD

781. TCE5082_I
   Trehalose [cytosol] <=> Trehalose [extracellular space]
   Genes: TBD

782. TCE5082_X
   Trehalose [cytosol] <=> Trehalose [extracellular space]
   Genes: TBD

783. TCE5083_I
   Xanthurenic acid [cytosol] <=> Xanthurenic acid [extracellular space]
   Genes: ND

784. TCE5083_X
   Xanthurenic acid [cytosol] <=> Xanthurenic acid [extracellular space]
   Genes: ND

785. TCE5083_L
   Xanthurenic acid [cytosol] <=> Xanthurenic acid [extracellular space]
   Genes: ND

786. TCE5084_I
   Folate [cytosol] <=> Folate [extracellular space]
   Genes: folt-1_I

787. TCE5084_X
   Folate [cytosol] <=> Folate [extracellular space]
   Genes: folt-1_X

788. TCE5084_L
   Folate [cytosol] <=> Folate [extracellular space]
   Genes: folt-1_I

789. TCE5085_I
   D-Glucose [cytosol] <=> D-Glucose [extracellular space]
   Genes: fgt-1_I

790. TCE5085_X
   D-Glucose [cytosol] <=> D-Glucose [extracellular space]
   Genes: fgt-1_X

791. TCE5085_L
   D-Glucose [cytosol] <=> D-Glucose [extracellular space]
   Genes: fgt-1_I

792. TCE5086_L
   Cholesterol [extracellular space] => Cholesterol [cytosol]
   Genes: chup-1_I

793. TCE0384_I
   ATP [cytosol] + H2O [cytosol] + Cholesterol [cytosol] => ADP [cytosol] + H+ [cytosol] + Phosphate [cytosol] + Cholesterol [extracellular space]
   Genes: ND

794. TCE5086_I
   Cholesterol [extracellular space] => Cholesterol [cytosol]
   Genes: chup-1_I

795. TCM0151_I
   Cholesterol [cytosol] <=> Cholesterol [mitochondrion]
   Genes: ND

796. TCE5086_X
   Cholesterol [extracellular space] => Cholesterol [cytosol]
   Genes: chup-1_X

797. TCE0384_X
   ATP [cytosol] + H2O [cytosol] + Cholesterol [cytosol] => ADP [cytosol] + H+ [cytosol] + Phosphate [cytosol] + Cholesterol [extracellular space]
   Genes: ND

798. TCM0151_X
   Cholesterol [cytosol] <=> Cholesterol [mitochondrion]
   Genes: ND

799. TCE5094_I
   Octopamine [cytosol] => Octopamine [extracellular space]
   Genes: TBD

800. TCE5094_X
   Octopamine [cytosol] => Octopamine [extracellular space]
   Genes: TBD

801. TCE5098_I
   D-Aspartate [cytosol] <=> D-Aspartate [extracellular space]
   Genes: ND

802. TCE5098_X
   D-Aspartate [cytosol] <=> D-Aspartate [extracellular space]
   Genes: ND

803. TCE5098_L
   D-Aspartate [cytosol] <=> D-Aspartate [extracellular space]
   Genes: ND

804. TCE5100_I
   Ceramide 1-phosphate [cytosol] <=> Ceramide 1-phosphate [extracellular space]
   Genes: ND

805. TCE5100_X
   Ceramide 1-phosphate [cytosol] <=> Ceramide 1-phosphate [extracellular space]
   Genes: ND

806. TCE5101_I
   sphingosylphosphorylcholine [cytosol] <=> sphingosylphosphorylcholine [extracellular space]
   Genes: ND

807. TCE5101_X
   sphingosylphosphorylcholine [cytosol] <=> sphingosylphosphorylcholine [extracellular space]
   Genes: ND

808. TCE5102_I
   Sphinganine 1-phosphate [cytosol] <=> Sphinganine 1-phosphate [extracellular space]
   Genes: ND

809. TCE5102_X
   Sphinganine 1-phosphate [cytosol] <=> Sphinganine 1-phosphate [extracellular space]
   Genes: ND

810. TCE5103_I
   Sphingosine 1-phosphate [cytosol] <=> Sphingosine 1-phosphate [extracellular space]
   Genes: ND

811. TCE5103_X
   Sphingosine 1-phosphate [cytosol] <=> Sphingosine 1-phosphate [extracellular space]
   Genes: ND

812. TCE5104_I
   Flavin adenine dinucleotide oxidized [cytosol] <=> Flavin adenine dinucleotide oxidized [extracellular space]
   Genes: NA

813. TCE5104_L
   Flavin adenine dinucleotide oxidized [cytosol] <=> Flavin adenine dinucleotide oxidized [extracellular space]
   Genes: NA

814. TCE5104_X
   Flavin adenine dinucleotide oxidized [cytosol] <=> Flavin adenine dinucleotide oxidized [extracellular space]
   Genes: NA

815. TCE5108_I
   3-4-Dihydroxyphenylacetate [cytosol] <=> 3-4-Dihydroxyphenylacetate [extracellular space]
   Genes: ND

816. TCE5108_X
   3-4-Dihydroxyphenylacetate [cytosol] <=> 3-4-Dihydroxyphenylacetate [extracellular space]
   Genes: ND

817. TCE5109_I
   globoside [cytosol] <=> globoside [extracellular space]
   Genes: ND

818. TCE5109_X
   globoside [cytosol] <=> globoside [extracellular space]
   Genes: ND

819. TCE5300_I
   UDP-D-glucuronate [extracellular space] <=> UDP-D-glucuronate [cytosol]
   Genes: ND

820. TCE5300_L
   UDP-D-glucuronate [extracellular space] <=> UDP-D-glucuronate [cytosol]
   Genes: ND

821. TCE5300_X
   UDP-D-glucuronate [extracellular space] <=> UDP-D-glucuronate [cytosol]
   Genes: ND

822. TCE5301_I
   ITP [cytosol] <=> ITP [extracellular space]
   Genes: ND

823. TCE5301_X
   ITP [cytosol] <=> ITP [extracellular space]
   Genes: ND

824. TCE5302_I
   UTP [cytosol] <=> UTP [extracellular space]
   Genes: ND

825. TCE5302_X
   UTP [cytosol] <=> UTP [extracellular space]
   Genes: ND

826. TCE5302_L
   UTP [cytosol] <=> UTP [extracellular space]
   Genes: ND

827. TCE5303_L
   5,10-Methylenetetrahydrofolate [extracellular space] => 5,10-Methylenetetrahydrofolate [cytosol]
   Genes: ND

828. TCE5304_I
   ATP [cytosol] + H2O [cytosol] + 5,10-Methylenetetrahydrofolate [cytosol] => ADP [cytosol] + H+ [cytosol] + Phosphate [cytosol] + 5,10-Methylenetetrahydrofolate [extracellular space]
   Genes: ND

829. TCE5303_I
   5,10-Methylenetetrahydrofolate [extracellular space] => 5,10-Methylenetetrahydrofolate [cytosol]
   Genes: ND

830. TCM1069_I
   5,10-Methylenetetrahydrofolate [cytosol] <=> 5,10-Methylenetetrahydrofolate [mitochondrion]
   Genes: ND

831. TCE5303_X
   5,10-Methylenetetrahydrofolate [extracellular space] => 5,10-Methylenetetrahydrofolate [cytosol]
   Genes: ND

832. TCE5304_X
   ATP [cytosol] + H2O [cytosol] + 5,10-Methylenetetrahydrofolate [cytosol] => ADP [cytosol] + H+ [cytosol] + Phosphate [cytosol] + 5,10-Methylenetetrahydrofolate [extracellular space]
   Genes: ND

833. TCM1069_X
   5,10-Methylenetetrahydrofolate [cytosol] <=> 5,10-Methylenetetrahydrofolate [mitochondrion]
   Genes: ND

834. TCE5306_I
   3,5-Diiodo-L-tyrosine [cytosol] + Sodium [extracellular space] <=> 3,5-Diiodo-L-tyrosine [extracellular space] + Sodium [cytosol]
   Genes: ND

835. TCE5306_X
   3,5-Diiodo-L-tyrosine [cytosol] + Sodium [extracellular space] <=> 3,5-Diiodo-L-tyrosine [extracellular space] + Sodium [cytosol]
   Genes: ND

836. TCE5307_I
   ATP [cytosol] + H2O [cytosol] + 7alpha,12alpha-Dihydroxycholest-4-en-3-one [cytosol] => ADP [cytosol] + H+ [cytosol] + Phosphate [cytosol] + 7alpha,12alpha-Dihydroxycholest-4-en-3-one [extracellular space]
   Genes: ND

837. TCE5307_X
   ATP [cytosol] + H2O [cytosol] + 7alpha,12alpha-Dihydroxycholest-4-en-3-one [cytosol] => ADP [cytosol] + H+ [cytosol] + Phosphate [cytosol] + 7alpha,12alpha-Dihydroxycholest-4-en-3-one [extracellular space]
   Genes: ND

838. TCE5308_I
   27-Hydroxycholesterol [cytosol] => 27-Hydroxycholesterol [extracellular space]
   Genes: ND

839. TCE5308_X
   27-Hydroxycholesterol [cytosol] => 27-Hydroxycholesterol [extracellular space]
   Genes: ND

840. TCE5309_I
   25-Hydroxycholesterol [cytosol] => 25-Hydroxycholesterol [extracellular space]
   Genes: ND

841. TCE5309_X
   25-Hydroxycholesterol [cytosol] => 25-Hydroxycholesterol [extracellular space]
   Genes: ND

842. TCE5310_I
   7alpha-Hydroxycholest-4-en-3-one [cytosol] + Sodium [cytosol] <=> 7alpha-Hydroxycholest-4-en-3-one [extracellular space] + Sodium [extracellular space]
   Genes: ND

843. TCE5310_X
   7alpha-Hydroxycholest-4-en-3-one [cytosol] + Sodium [cytosol] <=> 7alpha-Hydroxycholest-4-en-3-one [extracellular space] + Sodium [extracellular space]
   Genes: ND

844. TCE5311_I
   S-Adenosyl-L-homocysteine [extracellular space] <=> S-Adenosyl-L-homocysteine [cytosol]
   Genes: ND

845. TCE5311_L
   S-Adenosyl-L-homocysteine [extracellular space] <=> S-Adenosyl-L-homocysteine [cytosol]
   Genes: ND

846. TCM1091_I
   S-Adenosyl-L-homocysteine [cytosol] <=> S-Adenosyl-L-homocysteine [mitochondrion]
   Genes: ND

847. TCE5311_X
   S-Adenosyl-L-homocysteine [extracellular space] <=> S-Adenosyl-L-homocysteine [cytosol]
   Genes: ND

848. TCM1091_X
   S-Adenosyl-L-homocysteine [cytosol] <=> S-Adenosyl-L-homocysteine [mitochondrion]
   Genes: ND

849. TCE5312_I
   Orotidine 5'-phosphate [extracellular space] <=> Orotidine 5'-phosphate [cytosol]
   Genes: ND

850. TCE5312_L
   Orotidine 5'-phosphate [extracellular space] <=> Orotidine 5'-phosphate [cytosol]
   Genes: ND

851. TCE5312_X
   Orotidine 5'-phosphate [extracellular space] <=> Orotidine 5'-phosphate [cytosol]
   Genes: ND

852. TCE5313_I
   Xanthosine 5'-phosphate [extracellular space] <=> Xanthosine 5'-phosphate [cytosol]
   Genes: ND

853. TCE5313_L
   Xanthosine 5'-phosphate [extracellular space] <=> Xanthosine 5'-phosphate [cytosol]
   Genes: ND

854. TCE5313_X
   Xanthosine 5'-phosphate [extracellular space] <=> Xanthosine 5'-phosphate [cytosol]
   Genes: ND

855. TCE5314_I
   S-Adenosylmethioninamine [cytosol] <=> S-Adenosylmethioninamine [extracellular space]
   Genes: ND

856. TCE5314_X
   S-Adenosylmethioninamine [cytosol] <=> S-Adenosylmethioninamine [extracellular space]
   Genes: ND

857. TCE5314_L
   S-Adenosylmethioninamine [cytosol] <=> S-Adenosylmethioninamine [extracellular space]
   Genes: ND

858. TCE5315_I
   IMP [extracellular space] <=> IMP [cytosol]
   Genes: ND

859. TCE5315_L
   IMP [extracellular space] <=> IMP [cytosol]
   Genes: ND

860. TCE5315_X
   IMP [extracellular space] <=> IMP [cytosol]
   Genes: ND

861. TCE5316_I
   5-Amino-1-(5-Phospho-D-ribosyl)imidazole-4-carboxamide [extracellular space] <=> 5-Amino-1-(5-Phospho-D-ribosyl)imidazole-4-carboxamide [cytosol]
   Genes: ND

862. TCE5316_L
   5-Amino-1-(5-Phospho-D-ribosyl)imidazole-4-carboxamide [extracellular space] <=> 5-Amino-1-(5-Phospho-D-ribosyl)imidazole-4-carboxamide [cytosol]
   Genes: ND

863. TCE5316_X
   5-Amino-1-(5-Phospho-D-ribosyl)imidazole-4-carboxamide [extracellular space] <=> 5-Amino-1-(5-Phospho-D-ribosyl)imidazole-4-carboxamide [cytosol]
   Genes: ND

864. TCE5317_I
   D-Fructose 1,6-bisphosphate [cytosol] <=> D-Fructose 1,6-bisphosphate [extracellular space]
   Genes: ND

865. TCE5317_X
   D-Fructose 1,6-bisphosphate [cytosol] <=> D-Fructose 1,6-bisphosphate [extracellular space]
   Genes: ND

866. TCE5317_L
   D-Fructose 1,6-bisphosphate [cytosol] <=> D-Fructose 1,6-bisphosphate [extracellular space]
   Genes: ND

867. TCE5318_I
   Nicotinate D-ribonucleotide [extracellular space] <=> Nicotinate D-ribonucleotide [cytosol]
   Genes: ND

868. TCE5318_L
   Nicotinate D-ribonucleotide [extracellular space] <=> Nicotinate D-ribonucleotide [cytosol]
   Genes: ND

869. TCE5318_X
   Nicotinate D-ribonucleotide [extracellular space] <=> Nicotinate D-ribonucleotide [cytosol]
   Genes: ND

870. TCE5319_I
   dCMP [extracellular space] <=> dCMP [cytosol]
   Genes: ND

871. TCE5319_L
   dCMP [extracellular space] <=> dCMP [cytosol]
   Genes: ND

872. TCE5319_X
   dCMP [extracellular space] <=> dCMP [cytosol]
   Genes: ND

873. TCE5320_I
   5-Methylthioadenosine [extracellular space] <=> 5-Methylthioadenosine [cytosol]
   Genes: ND

874. TCE5320_L
   5-Methylthioadenosine [extracellular space] <=> 5-Methylthioadenosine [cytosol]
   Genes: ND

875. TCE5320_X
   5-Methylthioadenosine [extracellular space] <=> 5-Methylthioadenosine [cytosol]
   Genes: ND

876. TCE5321_I
   Retinal [cytosol] <=> Retinal [extracellular space]
   Genes: ND

877. TCE5321_X
   Retinal [cytosol] <=> Retinal [extracellular space]
   Genes: ND

878. TCE5321_L
   Retinal [cytosol] <=> Retinal [extracellular space]
   Genes: ND

879. TCE5322_I
   sn-Glycero-3-phosphocholine [extracellular space] <=> sn-Glycero-3-phosphocholine [cytosol]
   Genes: ND

880. TCE5322_L
   sn-Glycero-3-phosphocholine [extracellular space] <=> sn-Glycero-3-phosphocholine [cytosol]
   Genes: ND

881. TCE5322_X
   sn-Glycero-3-phosphocholine [extracellular space] <=> sn-Glycero-3-phosphocholine [cytosol]
   Genes: ND

882. TCE5323_I
   Pyridoxal 5'-phosphate [extracellular space] <=> Pyridoxal 5'-phosphate [cytosol]
   Genes: ND

883. TCE5323_L
   Pyridoxal 5'-phosphate [extracellular space] <=> Pyridoxal 5'-phosphate [cytosol]
   Genes: ND

884. TCE5323_X
   Pyridoxal 5'-phosphate [extracellular space] <=> Pyridoxal 5'-phosphate [cytosol]
   Genes: ND

885. TCE5324_I
   Tetrahydrobiopterin [cytosol] <=> Tetrahydrobiopterin [extracellular space]
   Genes: ND

886. TCE5324_X
   Tetrahydrobiopterin [cytosol] <=> Tetrahydrobiopterin [extracellular space]
   Genes: ND

887. TCE5324_L
   Tetrahydrobiopterin [cytosol] <=> Tetrahydrobiopterin [extracellular space]
   Genes: ND

888. TCE5325_I
   6,7-Dihydrobiopterin [cytosol] <=> 6,7-Dihydrobiopterin [extracellular space]
   Genes: ND

889. TCE5325_X
   6,7-Dihydrobiopterin [cytosol] <=> 6,7-Dihydrobiopterin [extracellular space]
   Genes: ND

890. TCE5325_L
   6,7-Dihydrobiopterin [cytosol] <=> 6,7-Dihydrobiopterin [extracellular space]
   Genes: ND

891. TCE5326_I
   L-Kynurenine [extracellular space] <=> L-Kynurenine [cytosol]
   Genes: ND

892. TCE5326_L
   L-Kynurenine [extracellular space] <=> L-Kynurenine [cytosol]
   Genes: ND

893. TCE5326_X
   L-Kynurenine [extracellular space] <=> L-Kynurenine [cytosol]
   Genes: ND

894. TCE5327_I
   Dodecanoate (n-C12:0) [cytosol] <=> Dodecanoate (n-C12:0) [extracellular space]
   Genes: ND

895. TCE5327_X
   Dodecanoate (n-C12:0) [cytosol] <=> Dodecanoate (n-C12:0) [extracellular space]
   Genes: ND

896. TCE5327_L
   Dodecanoate (n-C12:0) [cytosol] <=> Dodecanoate (n-C12:0) [extracellular space]
   Genes: ND

897. TCE5328_I
   N6,N6,N6-Trimethyl-L-lysine [cytosol] <=> N6,N6,N6-Trimethyl-L-lysine [extracellular space]
   Genes: ND

898. TCE5328_X
   N6,N6,N6-Trimethyl-L-lysine [cytosol] <=> N6,N6,N6-Trimethyl-L-lysine [extracellular space]
   Genes: ND

899. TCE5328_L
   N6,N6,N6-Trimethyl-L-lysine [cytosol] <=> N6,N6,N6-Trimethyl-L-lysine [extracellular space]
   Genes: ND

900. TCE5330_I
   4-Hydroxy-2-quinolinecarboxylic acid [extracellular space] <=> 4-Hydroxy-2-quinolinecarboxylic acid [cytosol]
   Genes: ND

901. TCE5330_X
   4-Hydroxy-2-quinolinecarboxylic acid [extracellular space] <=> 4-Hydroxy-2-quinolinecarboxylic acid [cytosol]
   Genes: ND

902. TCE5331_I
   D-Glycerate 2-phosphate [extracellular space] <=> D-Glycerate 2-phosphate [cytosol]
   Genes: ND

903. TCE5331_L
   D-Glycerate 2-phosphate [extracellular space] <=> D-Glycerate 2-phosphate [cytosol]
   Genes: ND

904. TCE5331_X
   D-Glycerate 2-phosphate [extracellular space] <=> D-Glycerate 2-phosphate [cytosol]
   Genes: ND

905. TCE5332_I
   3-Phospho-D-glycerate [extracellular space] <=> 3-Phospho-D-glycerate [cytosol]
   Genes: ND

906. TCE5332_L
   3-Phospho-D-glycerate [extracellular space] <=> 3-Phospho-D-glycerate [cytosol]
   Genes: ND

907. TCE5332_X
   3-Phospho-D-glycerate [extracellular space] <=> 3-Phospho-D-glycerate [cytosol]
   Genes: ND

908. TCE5333_I
   Choline phosphate [extracellular space] <=> Choline phosphate [cytosol]
   Genes: ND

909. TCE5333_L
   Choline phosphate [extracellular space] <=> Choline phosphate [cytosol]
   Genes: ND

910. TCE5333_X
   Choline phosphate [extracellular space] <=> Choline phosphate [cytosol]
   Genes: ND

911. TCE5334_I
   3-(4-Hydroxyphenyl)pyruvate [extracellular space] <=> 3-(4-Hydroxyphenyl)pyruvate [cytosol]
   Genes: ND

912. TCE5334_L
   3-(4-Hydroxyphenyl)pyruvate [extracellular space] <=> 3-(4-Hydroxyphenyl)pyruvate [cytosol]
   Genes: ND

913. TCM1037_I
   3-(4-Hydroxyphenyl)pyruvate [cytosol] <=> 3-(4-Hydroxyphenyl)pyruvate [mitochondrion]
   Genes: ND

914. TCE5334_X
   3-(4-Hydroxyphenyl)pyruvate [extracellular space] <=> 3-(4-Hydroxyphenyl)pyruvate [cytosol]
   Genes: ND

915. TCM1037_X
   3-(4-Hydroxyphenyl)pyruvate [cytosol] <=> 3-(4-Hydroxyphenyl)pyruvate [mitochondrion]
   Genes: ND

916. TCE5335_I
   N-Carbamoyl-L-aspartate [extracellular space] <=> N-Carbamoyl-L-aspartate [cytosol]
   Genes: ND

917. TCE5335_L
   N-Carbamoyl-L-aspartate [extracellular space] <=> N-Carbamoyl-L-aspartate [cytosol]
   Genes: ND

918. TCE5335_X
   N-Carbamoyl-L-aspartate [extracellular space] <=> N-Carbamoyl-L-aspartate [cytosol]
   Genes: ND

919. TCE5336_I
   N-Formimidoyl-L-glutamate [cytosol] <=> N-Formimidoyl-L-glutamate [extracellular space]
   Genes: ND

920. TCE5336_X
   N-Formimidoyl-L-glutamate [cytosol] <=> N-Formimidoyl-L-glutamate [extracellular space]
   Genes: ND

921. TCE5336_L
   N-Formimidoyl-L-glutamate [cytosol] <=> N-Formimidoyl-L-glutamate [extracellular space]
   Genes: ND

922. TCE5337_I
   Glycerol 3-phosphate [extracellular space] <=> Glycerol 3-phosphate [cytosol]
   Genes: ND

923. TCE5337_L
   Glycerol 3-phosphate [extracellular space] <=> Glycerol 3-phosphate [cytosol]
   Genes: ND

924. TCM1288_I
   Glycerol 3-phosphate [cytosol] => Glycerol 3-phosphate [mitochondrion]
   Genes: ND

925. TCE5337_X
   Glycerol 3-phosphate [extracellular space] <=> Glycerol 3-phosphate [cytosol]
   Genes: ND

926. TCM1288_X
   Glycerol 3-phosphate [cytosol] => Glycerol 3-phosphate [mitochondrion]
   Genes: ND

927. TCE5339_I
   Dihydroxyacetone phosphate [extracellular space] <=> Dihydroxyacetone phosphate [cytosol]
   Genes: ND

928. TCE5339_L
   Dihydroxyacetone phosphate [extracellular space] <=> Dihydroxyacetone phosphate [cytosol]
   Genes: ND

929. TCE5339_X
   Dihydroxyacetone phosphate [extracellular space] <=> Dihydroxyacetone phosphate [cytosol]
   Genes: ND

930. TCE5340_I
   Homogentisate [cytosol] <=> Homogentisate [extracellular space]
   Genes: ND

931. TCE5340_X
   Homogentisate [cytosol] <=> Homogentisate [extracellular space]
   Genes: ND

932. TCE5340_L
   Homogentisate [cytosol] <=> Homogentisate [extracellular space]
   Genes: ND

933. TCE5343_I
   Phenylpyruvate [extracellular space] <=> Phenylpyruvate [cytosol]
   Genes: ND

934. TCE5343_L
   Phenylpyruvate [extracellular space] <=> Phenylpyruvate [cytosol]
   Genes: ND

935. TCE5343_X
   Phenylpyruvate [extracellular space] <=> Phenylpyruvate [cytosol]
   Genes: ND

936. TCE5345_I
   Tryptamine [cytosol] <=> Tryptamine [extracellular space]
   Genes: ND

937. TCE5345_X
   Tryptamine [cytosol] <=> Tryptamine [extracellular space]
   Genes: ND

938. TCE5345_L
   Tryptamine [cytosol] <=> Tryptamine [extracellular space]
   Genes: ND

939. TCE5348_I
   Orotate [extracellular space] <=> Orotate [cytosol]
   Genes: ND

940. TCE5348_L
   Orotate [extracellular space] <=> Orotate [cytosol]
   Genes: ND

941. TCE5348_X
   Orotate [extracellular space] <=> Orotate [cytosol]
   Genes: ND

942. TCE5349_I
   3-Hydroxyanthranilate [extracellular space] <=> 3-Hydroxyanthranilate [cytosol]
   Genes: ND

943. TCE5349_L
   3-Hydroxyanthranilate [extracellular space] <=> 3-Hydroxyanthranilate [cytosol]
   Genes: ND

944. TCE5349_X
   3-Hydroxyanthranilate [extracellular space] <=> 3-Hydroxyanthranilate [cytosol]
   Genes: ND

945. TCE5350_I
   4-Trimethylammoniobutanoate [cytosol] + Sodium [cytosol] <=> 4-Trimethylammoniobutanoate [extracellular space] + Sodium [extracellular space]
   Genes: ND

946. TCE5350_X
   4-Trimethylammoniobutanoate [cytosol] + Sodium [cytosol] <=> 4-Trimethylammoniobutanoate [extracellular space] + Sodium [extracellular space]
   Genes: ND

947. TCE5350_L
   4-Trimethylammoniobutanoate [cytosol] + Sodium [cytosol] <=> Sodium [extracellular space] + 4-Trimethylammoniobutanoate [extracellular space]
   Genes: ND

948. TCE5351_I
   3-Ureidoisobutyrate [cytosol] <=> 3-Ureidoisobutyrate [extracellular space]
   Genes: ND

949. TCE5351_X
   3-Ureidoisobutyrate [cytosol] <=> 3-Ureidoisobutyrate [extracellular space]
   Genes: ND

950. TCE5351_L
   3-Ureidoisobutyrate [cytosol] <=> 3-Ureidoisobutyrate [extracellular space]
   Genes: ND

951. TCE5352_I
   4-Acetamidobutanoate [extracellular space] <=> 4-Acetamidobutanoate [cytosol]
   Genes: ND

952. TCE5352_L
   4-Acetamidobutanoate [extracellular space] <=> 4-Acetamidobutanoate [cytosol]
   Genes: ND

953. TCE5352_X
   4-Acetamidobutanoate [extracellular space] <=> 4-Acetamidobutanoate [cytosol]
   Genes: ND

954. TCE5353_I
   Ethanolamine phosphate [extracellular space] <=> Ethanolamine phosphate [cytosol]
   Genes: ND

955. TCE5353_L
   Ethanolamine phosphate [extracellular space] <=> Ethanolamine phosphate [cytosol]
   Genes: ND

956. TCE5353_X
   Ethanolamine phosphate [extracellular space] <=> Ethanolamine phosphate [cytosol]
   Genes: ND

957. TCE5354_I
   Tyramine [cytosol] <=> Tyramine [extracellular space]
   Genes: ND

958. TCE5354_X
   Tyramine [cytosol] <=> Tyramine [extracellular space]
   Genes: ND

959. TCE5354_L
   Tyramine [cytosol] <=> Tyramine [extracellular space]
   Genes: ND

960. TCE5355_I
   Urocanate [cytosol] <=> Urocanate [extracellular space]
   Genes: ND

961. TCE5355_X
   Urocanate [cytosol] <=> Urocanate [extracellular space]
   Genes: ND

962. TCE5355_L
   Urocanate [cytosol] <=> Urocanate [extracellular space]
   Genes: ND

963. TCE5356_I
   Anthranilate [extracellular space] <=> Anthranilate [cytosol]
   Genes: ND

964. TCE5356_L
   Anthranilate [extracellular space] <=> Anthranilate [cytosol]
   Genes: ND

965. TCE5356_X
   Anthranilate [extracellular space] <=> Anthranilate [cytosol]
   Genes: ND

966. TCE5357_I
   N-Carbamoyl-beta-alanine [extracellular space] <=> N-Carbamoyl-beta-alanine [cytosol]
   Genes: ND

967. TCE5357_L
   N-Carbamoyl-beta-alanine [extracellular space] <=> N-Carbamoyl-beta-alanine [cytosol]
   Genes: ND

968. TCE5357_X
   N-Carbamoyl-beta-alanine [extracellular space] <=> N-Carbamoyl-beta-alanine [cytosol]
   Genes: ND

969. TCE5358_I
   (S)-3-Methyl-2-oxopentanoate [extracellular space] <=> (S)-3-Methyl-2-oxopentanoate [cytosol]
   Genes: ND

970. TCE5358_L
   (S)-3-Methyl-2-oxopentanoate [extracellular space] <=> (S)-3-Methyl-2-oxopentanoate [cytosol]
   Genes: ND

971. TCM1098_I
   (S)-3-Methyl-2-oxopentanoate [cytosol] <=> (S)-3-Methyl-2-oxopentanoate [mitochondrion]
   Genes: ND